One subsystem of CS_bin_1_pep (JianfengLiu1/Biohydrogen_GEMs_iMeta), a genome-scale metabolic model of an organism or community that the file does not name: 10 reactions and 7 genes.
The model file names no subsystems; reactions are grouped by the subsystem or pathway that their identifiers have in BiGG, VMH, KEGG or MetaCyc, so a group may be only a fragment of its pathway.

reaction | equation | compartment | EC | gene rule | PMID
Acetyl CoA C acyltransferase  decanoyl CoA | Acetyl-CoA + Decanoyl CoA ⇌ 3-Oxododecanoyl-CoA + Coenzyme A | cytosol | 2.3.1.16 | - | -
Acetyl CoA C acyltransferase  dodecanoyl CoA | Acetyl-CoA + Dodecanoyl CoA n C120CoA ⇌ 3-Oxotetradecanoyl-CoA + Coenzyme A | cytosol | - | - | -
Acyl CoA dehydrogenase  2 methylbutnoyl CoA | 2 2-Methylbutanoyl-CoA + O2 → 2 Trans-2-Methylbut-2-enoyl-CoA + 2 H2O | cytosol | 1.3.99.2 | CS_bin_1_GM002244 | -
Acyl CoA dehydrogenase  decanoyl CoA | Decanoyl CoA + Nicotinamide adenine dinucleotide ⇌ Trans-Dec-2-enoyl-CoA + H+ + Nicotinamide adenine dinucleotide - reduced | cytosol | 1.3.99.3 | CS_bin_1_GM002245 | -
Acyl CoA dehydrogenase  dodecanoyl CoA | Dodecanoyl CoA n C120CoA + Nicotinamide adenine dinucleotide ⇌ H+ + Nicotinamide adenine dinucleotide - reduced + Trans Dodec 2 enoyl CoA | cytosol | - | CS_bin_1_GM002245 | -
3 hydroxyacyl CoA dehydratase  3 hydroxydodecanoyl CoA | (S)-3-Hydroxydodecanoyl-CoA ⇌ H2O + Trans Dodec 2 enoyl CoA | cytosol | 4.2.1.17, 4.2.1.74 | - | -
Acyl-CoA dehydrogenase (hexadecanoyl-CoA) | Nicotinamide adenine dinucleotide + Palmitoyl-CoA (n-C16:0CoA) ⇌ H+ + Trans-Hexadec-2-enoyl-CoA + Nicotinamide adenine dinucleotide - reduced | cytosol | - | CS_bin_1_GM002245 | -
3 hydroxyacyl CoA dehydrogenase  acetoacetyl CoA | Acetoacetyl-CoA + H+ + Nicotinamide adenine dinucleotide - reduced ⇌ S 3 Hydroxybutyryl CoA + Nicotinamide adenine dinucleotide | cytosol | 1.1.1.35 | CS_bin_1_GM002246 | -
3 hydroxyacyl CoA dehydratase  3 hydroxybutanoyl CoA | S 3 Hydroxybutyryl CoA ⇌ Crotonoyl-CoA + H2O | cytosol | 4.2.1.150, 4.2.1.17, 4.2.1.55 | - | -
B-ketoacyl synthetase (n-C14:0) | Acetyl-CoA + 17 H+ + 6 Malonyl CoA + 12 Nicotinamide adenine dinucleotide phosphate - reduced → 6 CO2 + 7 Coenzyme A + 5 H2O + 12 Nicotinamide adenine dinucleotide phosphate + Tetradecanoate (n-C14:0) | cytosol | 2.3.1.41 | (CS_bin_1_GM000369 and CS_bin_1_GM000371 and CS_bin_1_GM000372) or (CS_bin_1_GM000369 and CS_bin_1_GM000371 and CS_bin_1_GM000372 and CS_bin_1_GM001813) | -

Genes: CS_bin_1_GM002244, CS_bin_1_GM002245, CS_bin_1_GM002246, CS_bin_1_GM000369, CS_bin_1_GM000371, CS_bin_1_GM000372, CS_bin_1_GM001813

Subsystem: Lipids